One subsystem of AGORA 1.03 Sutterella parvirubra YIT 11816, a genome-scale metabolic model of Sutterella parvirubra YIT 11816: 7 reactions and 10 genes.

reaction | equation | compartment | EC | gene rule | PMID
glycine cleavage complex | S-Aminomethyldihydrolipoylprotein + 5,6,7,8-Tetrahydrofolate → Dihydrolipolprotein + 5,10-Methylenetetrahydrofolate + Ammonium | cytosol | 2.1.2.10 | g.27712.CDS.1299 | -
Glycine Hydroxymethyltransferase, Reversible | L-serine + 5,6,7,8-Tetrahydrofolate ⇌ Glycine + Water + 5,10-Methylenetetrahydrofolate | cytosol | 2.1.2.1 | g.27712.CDS.1579 | -
Threonine Aldolase | L-threonine ⇌ acetaldehyde + Glycine | cytosol | - | g.27712.CDS.369 | -
Phosphoserine Transaminase | 3-phosphonatooxypyruvate(3-) + L-glutamate(1-) → 2-Oxoglutarate + O-Phospho-L-serine | cytosol | 2.6.1.52 | g.27712.CDS.442 | -
Phosphoserine Phosphatase (L-Serine) | Water + O-Phospho-L-serine → hydrogenphosphate + L-serine | cytosol | 3.1.3.3 | g.27712.CDS.1846 or g.27712.CDS.1584 or g.27712.CDS.541 | -
Threonine Synthase | Water + O-phosphonato-L-homoserine(2-) → hydrogenphosphate + L-threonine | cytosol | 4.2.3.1 | g.27712.CDS.857 or g.27712.CDS.1234 | -
L-threonine dehydrogenase | Nicotinamide adenine dinucleotide + L-threonine → L-2-amino-3-oxobutanoic acid + proton + Nicotinamide adenine dinucleotide - reduced | cytosol | 1.1.1.103 | g.27712.CDS.963 or g.27712.CDS.963 | -

Genes: g.27712.CDS.1299, g.27712.CDS.1579, g.27712.CDS.442, g.27712.CDS.1846, g.27712.CDS.1584, g.27712.CDS.541, g.27712.CDS.369, g.27712.CDS.963, g.27712.CDS.857, g.27712.CDS.1234

Subsystem: Glycine, serine, alanine, and threonine metabolism